One subsystem of Model Exported from COBRA Toolbox (qLSLab/integrate), a genome-scale metabolic model of an organism or community that the file does not name: 9 reactions and 8 genes.
The model file names no subsystems; reactions are grouped by the subsystem or pathway that their identifiers have in BiGG, VMH, KEGG or MetaCyc, so a group may be only a fragment of its pathway.

1. mGSRnadph, EC 1.8.1.7
   Hm + NADPHm + GSSGm -> NADPm + 2 GSHm  (mitochondrion)
   Genes: HGNC:4623

2. GLUDnadph, EC 1.4.1.13, 1.4.1.3, 1.4.1.4
   glutamatem + H2Om + NADPm -> AKGm + Hm + NADPHm + NH3m  (mitochondrion)
   Genes: HGNC:4335 or HGNC:4336

3. GLUDnadph, EC 1.4.1.13, 1.4.1.3, 1.4.1.4
   AKGm + Hm + NADPHm + NH3m -> glutamatem + H2Om + NADPm  (mitochondrion)
   Genes: HGNC:4335 or HGNC:4336

4. GLUDnadh, EC 1.4.1.2, 1.4.1.3, 1.4.1.4
   glutamatem + NADm + H2Om -> AKGm + NADHm + Hm + NH3m  (mitochondrion)
   Genes: HGNC:4335 or HGNC:4336

5. CPS1, EC 6.3.4.16, 6.3.5.5
   2 ATPm + HCO3m + NH3m -> 2 ADPm + 2 Hm + Pim + carbamoylphosphatem  (mitochondrion)
   Genes: HGNC:2323

6. mGLS, EC 1.4.1.13, 1.4.7.1, 3.5.1.2
   glutaminem + H2Om -> glutamatem + NH3m  (mitochondrion)
   Genes: HGNC:4331 or HGNC:29570

7. cGLS, EC 1.4.1.13, 1.4.7.1, 3.5.1.2
   glutaminec + H2Oc -> glutamatec + NH3c  (cytoplasm)
   Genes: HGNC:4331

8. GS, EC 6.3.1.2
   glutamatec + ATPc + NH3c -> glutaminec + ADPc + Hc + Pic  (cytoplasm)
   Genes: HGNC:4341 or HGNC:21016

9. Glutamate Decarboxylase, EC 4.1.1.15
   glutamatec + Hc -> CO2c + 4aminobutyratec  (cytoplasm)

Genes: HGNC:4623, HGNC:4331, HGNC:4341, HGNC:21016, HGNC:29570, HGNC:4335, HGNC:4336, HGNC:2323

Subsystem: Glutamate metabolism